GCA_036503815.1 (dienerlab/2026_strain_course): 4-hydroxyacetophenone degradation
Organism: an organism or community that the file does not name
4 reactions and 7 genes.

- H2O + NAD + 4-Hydroxymuconic semialdehyde => 2 H+ + NADH + Maleylacetate in the cytosol. 4-Hydroxymuconic-semialdehyde:NAD+ oxidoreductase (EC 1.2.1.61), encoded by AP027764_1_1132 or AP027764_1_131 or AP027764_1_2346 or AP027764_1_2454 or AP027764_1_2478 or AP027764_1_2542 or AP027764_1_3505. KEGG R05236; MetaNetX MNXR109412.
- H+ + NADH + Maleylacetate => NAD + 3-Oxoadipate in the cytosol. 3-oxoadipate:NAD+ oxidoreductase (EC 1.3.1.32), encoded by AP027764_1_1132 or AP027764_1_131 or AP027764_1_2346 or AP027764_1_2454 or AP027764_1_2478 or AP027764_1_2542 or AP027764_1_3505. KEGG R02988; MetaNetX MNXR107871.
- H+ + NADPH + Maleylacetate => NADP + 3-Oxoadipate in the cytosol. 3-oxoadipate:NADP+ oxidoreductase (EC 1.3.1.32), encoded by AP027764_1_1132 or AP027764_1_131 or AP027764_1_2346 or AP027764_1_2454 or AP027764_1_2478 or AP027764_1_2542 or AP027764_1_3505. KEGG R02989; MetaNetX MNXR107872.
- H+ + NADH + 5-Methylmaleylacetate => NAD + 2-Methyl-3-oxoadipate in the cytosol. maleylacetate reductase (EC 1.3.1.32), encoded by AP027764_1_1132 or AP027764_1_131 or AP027764_1_2346 or AP027764_1_2454 or AP027764_1_2478 or AP027764_1_2542 or AP027764_1_3505.

Genes: AP027764_1_1132, AP027764_1_131, AP027764_1_2346, AP027764_1_2454, AP027764_1_2478, AP027764_1_2542, AP027764_1_3505